SRR9274620.asm1 (Gibbons-Lab/2021_microbiome_course_data): genome-scale metabolic model of an organism or community that the file does not name
File SRR9274620.asm1.xml.gz in the GitHub repository Gibbons-Lab/2021_microbiome_course_data.
Description: This model was built with CarveMe version 1.5.1

The model has 2074 reactions, 1327 metabolites and 532 genes. Metabolites by compartment: cytosol 856, extracellular space 243, periplasm 228.
The model file names no subsystems; reactions are grouped by the subsystem or pathway that their identifiers have in BiGG, VMH, KEGG or MetaCyc, so a group may be only a fragment of its pathway.

Subsystems (reactions, genes):
- Exchange and demand reactions: 243, 0
- Transport, Inner Membrane: 199, 98
- Transport: 169, 120
- Alternate Carbon Metabolism: 100, 64
- Cofactor and Prosthetic Group Biosynthesis: 97, 68
- Nucleotide Salvage Pathway: 94, 41
- Glycerophospholipid metabolism: 88, 9
- Transport, Outer Membrane Porin: 76, 2
- PHAs Metabolism: 49, 1
- Cell Envelope Biosynthesis: 47, 25
- Inorganic Ion Transport and Metabolism: 45, 45
- Transport, extracellular: 44, 28
- Amino Acid Metabolism: 41, 24
- Reactions with no subsystem: 39, 24
- Arginine and proline metabolism: 29, 19
- Purine and Pyrimidine Biosynthesis: 28, 31
- Methionine Metabolism: 25, 15
- Glycolysis / Gluconeogenesis: 25, 27
- Murein Recycling: 22, 9
- Fatty Acid Metabolism: 21, 10
- Tyrosine, Tryptophan, and Phenylalanine Metabolism: 20, 22
- Transport, Outer Membrane: 19, 0
- Valine, leucine, and isoleucine metabolism: 18, 16
- Cofactor and Prosthetic Group Metabolism: 17, 15
- Threonine and Lysine Metabolism: 16, 19
- Butanoate metabolism: 14, 10
- Oxidative Phosphorylation: 14, 15
- Pentose phosphate pathway: 14, 13
- Cysteine Metabolism: 13, 12
- Amino acids and related molecules: 13, 9
- Histidine metabolism: 13, 11
- Starch and sucrose metabolism: 13, 13
- Folate Metabolism: 13, 11
- Citric Acid Cycle: 12, 13
- Nucleotide Metabolism: 12, 11
- ATP-driven transport: 12, 18
- Pyruvate metabolism: 11, 14
- Purine metabolism: 11, 8
- Glycine and Serine Metabolism: 11, 15
- Alternate Carbon and Nitrogen source, Amines and Polyamines Metabolism: 10, 1
- Xenobiotic tolerance: 10, 1
- Nitrogen metabolism: 9, 6
- Membrane Lipid Metabolism: 8, 3
- Polyprenyl Metabolism: 8, 3
- Glutamate metabolism: 8, 15
- Metabolite Repair: 8, 2
- Alanine and Aspartate Metabolism: 7, 11
- Glycine, serine and threonine metabolism: 7, 6
- Lipid Metabolism: 7, 4
- Fatty acid activation: 7, 5
- Transport, ABC system: 6, 12
- Carbohydrates and related molecules: 6, 4
- Murein Biosynthesis: 6, 5
- Transport of unknown mechanism: 6, 1
- Secondary transporters: 6, 4
- Iron uptake and metabolism: 6, 3
- Fructose and mannose metabolism: 5, 4
- Pentose and glucuronate interconversions: 5, 3
- Aromatic Compound degradation: 5, 3
- Pyrimidine metabolism: 5, 4
- Folate biosynthesis: 5, 3
- Valine, leucine and isoleucine degradation: 5, 3
- Aromatic Compounds Degradation, B Ketoadipate pathway: 4, 1
- Lysine metabolism: 4, 3
- Redox Metabolism: 4, 3
- Methylglyoxal Metabolism: 4, 8
- Glyoxylate and dicarboxylate metabolism: 4, 3
- Glyoxylate Metabolism: 4, 2
- Sterol Biosynthesis: 4, 1
- Fatty acid synthesis: 4, 1
- Mannan Metabolism: 4, 1
- Xylan Metabolism: 4, 2
- Vitamins and Cofactor Biosynthesis: 4, 2
- Anaplerotic Reactions: 4, 4
- Thiamine metabolism: 4, 3
- Central Metabolism: 3, 3
- Amino acid metabolism: Valine, Leucine and Isoleucine biosynthesis: 3, 3
- Fatty Acid Degradation: 3, 5
- Riboflavin metabolism: 3, 3
- Purine metabolism (De novo): 3, 4
- Stickland Reaction: 3, 3
- Transport, solvent extrusion: 3, 2
- Sulfur metabolism: 3, 0
- PEP-dependent transporter: 3, 2
- Galactose metabolism: 3, 2
- Inositol phosphate metabolism: 3, 2
- Nucleotides and nucleic acids: 3, 2
- Cell Wall/Membrane/Envelope Metabolism: 3, 2
- Benzoate degradation: 2, 1
- Selenoamino acid metabolism: 2, 2
- Lysine biosynthesis: 2, 2
- Nucleotides: 2, 2
- Glycerolipid metabolism: 2, 6
- Other Amino Acid Metabolism: 2, 3
- Alanine, aspartate and glutamate metabolism: 2, 1
- One carbon pool by folate: 2, 2
- NAD Metabolism: 2, 2
- Energy Production and Conversion: 2, 1
- Lysine degradation: 2, 0
- Glucan Metabolism: 2, 2
- Terpenoid backbone biosynthesis: 2, 1
- Mannitol Metabolism: 2, 0
- Biomass and maintenance functions: 2, 1
- TCA cycle: 2, 2
- Inorganic polyphosphates metabolism: 2, 1
- Aminosugar metabolism: 2, 2
- Pantothenate and CoA biosynthesis: 1, 0
- Aminosugars metabolism: 1, 1
- Amino acid metabolism: Cysteine and Methionine metabolism: 1, 2
- IMP Biosynthesis: 1, 2
- Phenylalanine, tyrosine and tryptophan biosynthesis: 1, 2
- Cofactor and Prosthetic Group Biosynthesis, Pantothenate and CoA Biosynthesis: 1, 1
- Cell Envelope Biosynthesis, Cellulose Metabolism: 1, 1
- Cellulose Metabolism: 1, 1
- Carbon metabolism: 1, 0
- Heavy Metal Tolerance: 1, 1
- Alternate Carbon, Ascorbate and Aldarate Metabolism: 1, 1
- Pyrimidine catabolism: 1, 2
- Methane metabolism: 1, 1
- Cholesterol metabolism: 1, 2
- Putative Transporters: 1, 1
- Sulfite metabolism: 1, 0
- Citrate cycle (TCA cycle): 1, 1
- Lipids: 1, 1
- Fatty acid elongation: 1, 1
- L-alpha-aminoadipic acid (L-AAA) biosynthesis: 1, 0
- Laminarine Metabolism: 1, 2
- Cofactor biosynthesis: Folate biosynthesis: 1, 1
- Nicotinate and nicotinamide metabolism: 1, 1
- beta-Alanine metabolism: 1, 1
- Other: 1, 0
- NO3 transport: 1, 0
- Ubiquinone and other terpenoid-quinone biosynthesis: 1, 0
- ORN transport: 1, 1
- Vitamin B6 metabolism: 1, 0
- Phenylalanine metabolism: 1, 0
- Aromatic Compounds Degradation, Phenylacetyl CoA Catabolom: 1, 0
- Pyruvate metabolism/TCA Reactions: 1, 1
- Calvin cycle/Pentose phosphate pathway: 1, 1
- Propanoate metabolism: 1, 2
- CoA Biosynthesis: 1, 1
- Translation: 1, 2
- Raffinose Metabolism: 1, 1
- Alternate Carbon source: 1, 1
- Oxidoreduction of electron transfer metabolites: 1, 1
- Phosphate and sulfur: 1, 0
- Thiamin Biosynthesis: 1, 1
- Tryptophan metabolism: 1, 4
- Peptidoglycan Metabolism: 1, 1
- Channel-type facilitator: 1, 1
- Coenzymes and prosthetic groups: 1, 0

Biomass reaction Biomass reaction: 0.000223 10-Formyltetrahydrofolate + 0.513689 L-Alanine + 0.000223 S-Adenosyl-L-methionine + 0.295792 L-Arginine + 0.241055 L-Asparagine + 0.241055 L-Aspartate + 54.1248 ATP + 0.005205 Calcium + 0.005205 Chloride + 0.000576 Coenzyme A + 0.0001 Co2+ + 0.133508 CTP + 0.000709 Copper + 0.09158 L-Cysteine + 0.026166 DATP + 0.027017 DCTP + 0.027017 DGTP + 0.026166 DTTP + 0.000223 Flavin adenine dinucleotide oxidized + 0.006715 Fe2+ + 0.007808 Iron (Fe3+) + 0.26316 L-Glutamine + 0.26316 L-Glutamate + 0.612638 Glycine + 0.215096 GTP + 48.6015 H2O + 0.094738 L-Histidine + 0.290529 L-Isoleucine + 0.195193 Potassium + 0.450531 L-Leucine + 0.343161 L-Lysine + 0.153686 L-Methionine + 0.008675 Magnesium + 0.000223 5,10-Methylenetetrahydrofolate + 0.000691 Manganese + 0.0001 Menaquinol 8 + 0.001831 Nicotinamide adenine dinucleotide + 0.000447 Nicotinamide adenine dinucleotide phosphate + 0.185265 L-Phenylalanine + 0.221055 L-Proline + 0.000223 Pyridoxal 5'-phosphate + 0.000223 Riboflavin C17H20N4O6 + 0.215792 L-Serine + 0.004338 Sulfate + 0.000223 5,6,7,8-Tetrahydrofolate + 0.000223 Thiamine diphosphate + 0.253687 L-Threonine + 0.056843 L-Tryptophan + 0.137896 L-Tyrosine + 0.1 Undecaprenyl-diphospho-N-acetylmuramoyl-(N-acetylglucosamine)-L-ala-D-glu-meso-2,6-diaminopimeloyl-D-ala-D-ala + 0.144104 UTP + 0.423162 L-Valine + 0.000341 Zinc => 53.95 ADP + 53.95 H+ + 53.9457 Phosphate + 0.773903 Diphosphate